Nitrogen metabolism in Nitrosomonas europaea ATCC 19718
Subsystem of Nitrosomonas_europaea_ATCC_19718_SEED_model (chaplenf/microBiome-v2.1), a genome-scale metabolic model of Nitrosomonas europaea ATCC 19718. It holds 6 reactions and 11 genes.
The model file names no subsystems; reactions are grouped by the subsystem or pathway that their identifiers have in BiGG, VMH, KEGG or MetaCyc, so a group may be only a fragment of its pathway.

reaction | equation | compartment | EC | gene rule | PMID
carbamate hydro-lyase | 2 H+ + Carbamate <-> CO2 + NH3 | cytosol | 4.2.1.104 | - | -
Carbonic acid hydro-lyase | H+ + H2CO3 <-> H2O + CO2 | cytosol | 4.2.1.1 | peg.1847 and peg.589 | -
Nitrous-oxide(Ferrocytochrome-c) oxidoreductase (NO-forming) | 2 dinitrogen + 2 H+ + 2 NO -> 2 dinitrogen + H2O + Nitrous oxide | periplasm | 1.7.99.7 | peg.1917 and peg.1918 | -
N2O Reductase | Nitrous oxide [periplasm] + 2 H+ [periplasm] + 2 Cytochrome c2+ [cytosol] -> H2O [periplasm] + N2 [periplasm] + 2 Cytochrome c3+ [cytosol] | several | 1.7.2.4 | - | - Closed in the default model.
hao hydrazine conversion | Hydrazine [periplasm] + 4 Cytochrome c3+ [cytosol] -> N2 [periplasm] + 4 Cytochrome c2+ [cytosol] + 4 H+ [periplasm] | several | 1.7.99.8 | - | - Closed in the default model.
ammonia,ubiquinol:oxygen oxidoreductase | Ubiquinol-8 [cytosol] + O2 [periplasm] + NH3 [periplasm] + 2 H+ [cytosol] -> Ubiquinone-8 [cytosol] + H2O [periplasm] + Hydroxylamine [periplasm] + 3 H+ [periplasm] | several | 1.14.99.39 | peg.915 and peg.916 and peg.917 and peg.1971 and peg.1972 and peg.1973 and peg.1351 | -